EMBL GEMs Lactobacillus iners DSM 13335: Pyruvate metabolism
Organism: Lactobacillus iners DSM 13335
4 reactions and 3 genes.
The model file names no subsystems; reactions are grouped by the subsystem or pathway that their identifiers have in BiGG, VMH, KEGG or MetaCyc, so a group may be only a fragment of its pathway.

1. Acetaldehyde dehydrogenase (acetylating) (ACALD), EC 1.2.1.10
   Acetaldehyde + CoA + NAD+ ⇌ Acetyl-CoA + H+ + NADH  (cytosol)
   Genes: WP_006729006.1

2. Phosphotransacetylase (PTAr), EC 2.3.1.8
   Acetyl-CoA + Phosphate ⇌ Acetyl phosphate + CoA  (cytosol)
   Genes: WP_006729018.1

3. Acetate kinase (ACKr), EC 2.7.2.15
   Acetate + ATP ⇌ Acetyl phosphate + ADP  (cytosol)
   Genes: WP_006729007.1

4. Oxaloacetate decarboxylase sodium pump (OAADCS)
   H+ [cytosol] + 2 Sodium [cytosol] + Oxaloacetate [cytosol] → CO2 [cytosol] + Pyruvate [cytosol] + 2 Sodium [periplasm]